One subsystem of SRR9275565.asm1 (Gibbons-Lab/2021_microbiome_course_data), a genome-scale metabolic model of an organism or community that the file does not name: 6 reactions and 4 genes.
The model file names no subsystems; reactions are grouped by the subsystem or pathway that their identifiers have in BiGG, VMH, KEGG or MetaCyc, so a group may be only a fragment of its pathway.

reaction | equation | compartment | EC | gene rule | PMID
DACL | 4-aminobenzoate-glutamate + H2O + H+ <=> 4-Aminobenzoate + D-Glutamate | cytosol | - | - | -
Dihydropteroate synthase | 2 Amino 4 hydroxy 6 hydroxymethyl 7 8 dihydropteridine + 4-Aminobenzoate => Dihydropteroate + H2O | cytosol | - | k141_350_71 | -
Dihydrofolate:NAD+ oxidoreductase | Folate + H+ + NADH => 7,8-Dihydrofolate + NAD+ | cytosol | 1.5.1.3 | k141_894_95 | -
Dihydroneopterin aldolase | Dihydroneopterin => 2 Amino 4 hydroxy 6 hydroxymethyl 7 8 dihydropteridine + Glycolaldehyde | cytosol | - | k141_752_12 or k141_894_21 | -
5,6,7,8-Tetrahydrofolate:NAD+ oxidoreductase | Folate + 2 H+ + 2 NADH => 2 NAD+ + 5,6,7,8-Tetrahydrofolate | cytosol | 1.5.1.3 | k141_894_95 | -
5,6,7,8-Tetrahydrofolate:NADP+ oxidoreductase | Folate + 2 H+ + 2 NADPH => 2 NADP+ + 5,6,7,8-Tetrahydrofolate | cytosol | 1.5.1.3 | k141_894_95 | -

Subsystem: Folate biosynthesis